One subsystem of Path2Models BMID000000140248, a genome-scale metabolic model of Streptomyces coelicolor (strain ATCC BAA-471 / A3(2) / M145): 5 reactions and 7 genes.
The model assigns no subsystems; reactions are grouped by the KEGG pathway of their KEGG reaction, so a group may be only a fragment of its pathway. Arrows are two-way because the pipeline did not curate directions.

reaction | equation | compartment | EC | gene rule | PMID
dTDPglucose 4,6-hydro-lyase | H2O + dTDP-4-dehydro-6-deoxy-alpha-D-glucose <-> dTDP-alpha-D-glucose | intracellular | 4.2.1.46 | SCO0749 or SCO6179 or MetaCyc_SCO0749_MONOMER or MetaCyc_SCO6179_MONOMER | -
4-hydroxyphenylpyruvate:oxygen oxidoreductase (decarboxylating) | CO(2) + (S)-4-hydroxymandelate <-> 3-(4-hydroxyphenyl)pyruvate + dioxygen | intracellular | 1.13.11.46 | SCO3229 | -
R06626 | L-4-hydroxyphenylglycine + 3-(4-hydroxyphenyl)pyruvate <-> 4-hydroxyphenylglyoxylate + L-tyrosine zwitterion | intracellular | - | SCO3227 | -
R06633 | (S)-4-hydroxymandelate + flavin mononucleotide <-> FMNH2 + 4-hydroxyphenylglyoxylate | intracellular | - | SCO3228 | -
R06634 | pyridoxamine 5'-phosphate(1-) + 3,5-Dihydroxyphenylglyoxylate <-> pyridoxal 5'-phosphate + 3,5-Dihydroxy-phenylglycine | intracellular | - | SCO3227 | -

Subsystem: Biosynthesis of vancomycin group antibiotics